One subsystem of AGORA2 Clostridium clostridioforme 90A1, a genome-scale metabolic model of Clostridium clostridioforme 90A1, version 2.01: 3 reactions and 1 gene.

1. 3-Hydroxy-OPC4-CoA :NAD+ Oxidoreductase
   3-Hydroxy-OPC4-CoA + NAD+ <=> 3-Oxo-OPC4-CoA + H+ + NADH  (cytosol)
   Genes: HMPREF1087_RS25750

2. 3-Hydroxy-OPC6-CoA:NAD+ Oxidoreductase
   3-Hydroxy-OPC6-CoA + NAD+ <=> 3-Oxo-OPC6-CoA + H+ + NADH  (cytosol)
   Genes: HMPREF1087_RS25750

3. 3-Hydroxy-OPC8-CoA:NAD+ Oxidoreductase
   3-Hydroxy-OPC8-CoA + NAD+ <=> 3-Oxo-OPC8-CoA + H+ + NADH  (cytosol)
   Genes: HMPREF1087_RS25750

Subsystem: Fatty acid biosynthesis